Biotin metabolism in Erysipelatoclostridium ramosum (metagenomic species pangenome msp_0153)
Subsystem of Gut microbiome atlas model msp_0153, a genome-scale metabolic model of Erysipelatoclostridium ramosum (metagenomic species pangenome msp_0153). It holds 4 reactions.
The model file names no subsystems; reactions are grouped by the subsystem or pathway that their identifiers have in BiGG, VMH, KEGG or MetaCyc, so a group may be only a fragment of its pathway.

1. Biotin:CoA ligase (AMP-forming), EC 6.2.1.11, 6.3.4.9, 6.3.4.10, 6.3.4.11, 6.3.4.15
   PPi + Biotinyl-5-AMP -> ATP + H+ + BIOT  (cytosol)

2. 7,8-Diaminononanoate:carbon-dioxide cyclo-ligase, EC 6.3.3.3
   ATP + CO2 + 7-8-Diaminononanoate -> ADP + Phosphate + 3 H+ + Dethiobiotin  (cytosol)

3. 6-Carboxyhexanoyl-CoA:L-alanine C-carboxyhexanoyltransferase, EC 2.3.1.47
   L-Alanine + H+ + Pimeloyl-CoA -> CoA + CO2 + 8-Amino-7-oxononanoate  (cytosol)

4. Biotinyl-5'-AMP:apo-[carboxylase] ligase (AMP-forming), EC 6.3.4.9, 6.3.4.10, 6.3.4.11, 6.3.4.15
   Biotinyl-5-AMP + Apo-[carboxylase] -> AMP + Holo-[carboxylase]  (cytosol)